A KEGG organism pathway
Organism: Staphylococcus aureus subsp. aureus TCH60 (Prokaryotes > Bacteria > Bacilli > Staphylococcus)
Genes are placed on KEGG's reference pathway by orthology. The organism may not use every step.

Reaction sequence 1:
1. ADP => dADP. dADP + Thioredoxin disulfide + H2O <=> Thioredoxin + ADP (R02017, EC 1.17.4.1). Catalysed by ribonucleoside-diphosphate reductase alpha chain: HMPREF0772_12453; ribonucleoside-diphosphate reductase beta chain: HMPREF0772_12452.
2. dADP <=> dATP. ATP + dADP <=> ADP + dATP (R01137, EC 2.7.4.6). Catalysed by nucleoside-diphosphate kinase: HMPREF0772_11737.
3. New starting compound: GDP => dGDP. dGDP + Thioredoxin disulfide + H2O <=> GDP + Thioredoxin (R02019, EC 1.17.4.1). Catalysed by ribonucleoside-diphosphate reductase alpha chain: HMPREF0772_12453; ribonucleoside-diphosphate reductase beta chain: HMPREF0772_12452.
4. dGDP <=> dGTP. ATP + dGDP <=> ADP + dGTP (R01857, EC 2.7.4.6). Catalysed by nucleoside-diphosphate kinase: HMPREF0772_11737.
5. New starting compound: CDP => dCDP. dCDP + Thioredoxin disulfide + H2O <=> Thioredoxin + CDP (R02024, EC 1.17.4.1). Catalysed by ribonucleoside-diphosphate reductase alpha chain: HMPREF0772_12453; ribonucleoside-diphosphate reductase beta chain: HMPREF0772_12452.
6. dCDP <=> dCTP. ATP + dCDP <=> ADP + dCTP (R02326, EC 2.7.4.6). Catalysed by nucleoside-diphosphate kinase: HMPREF0772_11737.
7. New starting compound: UDP <=> dUDP. dUDP + Thioredoxin disulfide + H2O <=> Thioredoxin + UDP (R02018, EC 1.17.4.1). Catalysed by ribonucleoside-diphosphate reductase alpha chain: HMPREF0772_12453; ribonucleoside-diphosphate reductase beta chain: HMPREF0772_12452.
8. dUDP <=> dUTP. ATP + dUDP <=> ADP + dUTP (R02331, EC 2.7.4.6). Catalysed by nucleoside-diphosphate kinase: HMPREF0772_11737.

Reaction sequence 2:
1. UDP <=> dUDP. Reaction R02018 (HMPREF0772_12453, HMPREF0772_12452), as in step 7 of reaction sequence 1.
2. dUDP <=> dUTP. Reaction R02331 (HMPREF0772_11737), as in step 8 of reaction sequence 1.
3. dUTP => dUMP. dUTP + H2O <=> dUMP + Diphosphate (R02100, EC 3.6.1.23). Catalysed by dUTP diphosphatase: dut (HMPREF0772_11679).
4. dUMP => dTMP. dUMP + 5,10-Methylenetetrahydrofolate <=> Dihydrofolate + dTMP (R02101, EC 2.1.1.45). Catalysed by thymidylate synthase: thyA (HMPREF0772_11779).
5. dTMP => dTDP. ATP + dTMP <=> ADP + dTDP (R02094, EC 2.7.4.9). Catalysed by dTMP kinase: tmk (HMPREF0772_10039).
6. dTDP <=> dTTP. ATP + dTDP <=> ADP + dTTP (R02093, EC 2.7.4.6). Catalysed by nucleoside-diphosphate kinase: HMPREF0772_11737.

Reaction sequence 3:
1. IMP => Xanthosine 5'-phosphate. IMP + NAD+ + H2O <=> Xanthosine 5'-phosphate + NADH + H+ (R01130, EC 1.1.1.205). Catalysed by IMP dehydrogenase: guaB (HMPREF0772_10104).
2. Xanthosine 5'-phosphate => GMP. ATP + Xanthosine 5'-phosphate + Ammonia <=> AMP + Diphosphate + GMP (R01230, EC 6.3.5.2). Catalysed by GMP synthase (glutamine-hydrolysing): guaA (HMPREF0772_10103). Alternatively: ATP + Xanthosine 5'-phosphate + L-Glutamine + H2O <=> AMP + Diphosphate + GMP + L-Glutamate (R01231, EC 6.3.5.2). Catalysed by GMP synthase (glutamine-hydrolysing): guaA.
3. GMP <=> GDP. ATP + GMP <=> ADP + GDP (R00332, EC 2.7.4.8). Catalysed by guanylate kinase: gmk (HMPREF0772_12023).
4. GDP <=> GTP. ATP + GDP <=> ADP + GTP (R00330, EC 2.7.4.6). Catalysed by nucleoside-diphosphate kinase: HMPREF0772_11737.

Reaction sequence 4:
1. UMP <=> UDP. ATP + UMP <=> ADP + UDP (R00158, EC 2.7.4.22). Catalysed by uridylate kinase: pyrH (HMPREF0772_11972).
2. UDP <=> UTP. ATP + UDP <=> ADP + UTP (R00156, EC 2.7.4.6). Catalysed by nucleoside-diphosphate kinase: HMPREF0772_11737.
3. UTP => CTP. ATP + UTP + Ammonia <=> ADP + Orthophosphate + CTP (R00571, EC 6.3.4.2). Catalysed by CTP synthase: pyrG (HMPREF0772_11063). Alternatively: ATP + UTP + L-Glutamine + H2O <=> ADP + Orthophosphate + CTP + L-Glutamate (R00573, EC 6.3.4.2). Catalysed by CTP synthase: pyrG.
4. CTP <=> CDP. ATP + CDP <=> ADP + CTP (R00570, EC 2.7.4.6). Catalysed by nucleoside-diphosphate kinase: HMPREF0772_11737.

Reaction sequence 5:
1. IMP => N6-(1,2-Dicarboxyethyl)-AMP. GTP + IMP + L-Aspartate <=> GDP + Orthophosphate + N6-(1,2-Dicarboxyethyl)-AMP (R01135, EC 6.3.4.4). Catalysed by adenylosuccinate synthase: purA (HMPREF0772_10451).
2. N6-(1,2-Dicarboxyethyl)-AMP => AMP. N6-(1,2-Dicarboxyethyl)-AMP <=> Fumarate + AMP (R01083, EC 4.3.2.2). Catalysed by adenylosuccinate lyase: purB (HMPREF0772_11234).
3. AMP <=> ADP. ATP + AMP <=> 2 ADP (R00127, EC 2.7.4.3). Catalysed by adenylate kinase: HMPREF0772_10969.
4. ADP <=> ATP. ATP + NDP <=> ADP + Nucleoside triphosphate (R00331, EC 2.7.4.6). Catalysed by nucleoside-diphosphate kinase: HMPREF0772_11737.

Further reactions:
Adenosine => Inosine. Adenosine + H2O <=> Inosine + Ammonia (R01560, EC 3.5.4.4). Catalysed by purine-nucleoside/S-methyl-5'-thioadenosine phosphorylase / adenosine deaminase: HMPREF0772_12045.
Inosine <=> Hypoxanthine. Inosine + Orthophosphate <=> Hypoxanthine + alpha-D-Ribose 1-phosphate (R01863, EC 2.4.2.1). Catalysed by purine-nucleoside phosphorylase: deoD (HMPREF0772_10362), deoD (HMPREF0772_11052); purine-nucleoside/S-methyl-5'-thioadenosine phosphorylase / adenosine deaminase: HMPREF0772_12045.
Guanosine <=> Guanine. Guanosine + Orthophosphate <=> Guanine + alpha-D-Ribose 1-phosphate (R02147, EC 2.4.2.1). Catalysed by purine-nucleoside phosphorylase: deoD; purine-nucleoside/S-methyl-5'-thioadenosine phosphorylase / adenosine deaminase: HMPREF0772_12045.
Adenine <=> AMP. AMP + Diphosphate <=> Adenine + 5-Phospho-alpha-D-ribose 1-diphosphate (R00190, EC 2.4.2.7). Catalysed by adenine phosphoribosyltransferase: apt (HMPREF0772_11507).
Hypoxanthine => IMP. IMP + Diphosphate <=> Hypoxanthine + 5-Phospho-alpha-D-ribose 1-diphosphate (R01132, EC 2.4.2.8). Catalysed by hypoxanthine phosphoribosyltransferase: hpt (HMPREF0772_10009).
GMP => IMP. IMP + Ammonia + NADP+ <=> GMP + NADPH + H+ (R01134, EC 1.7.1.7). Catalysed by GMP reductase: guaC (HMPREF0772_11871).
Deoxyguanosine => dGMP. ATP + Deoxyguanosine <=> ADP + dGMP (R01967, EC 2.7.1.113). Catalysed by deoxyguanosine kinase: HMPREF0772_12632.
Deoxyguanosine <=> Guanine. Deoxyguanosine + Orthophosphate <=> Guanine + 2-Deoxy-D-ribose 1-phosphate (R01969, EC 2.4.2.1). Catalysed by purine-nucleoside phosphorylase: deoD.
Guanine => GMP. GMP + Diphosphate <=> Guanine + 5-Phospho-alpha-D-ribose 1-diphosphate (R01229, EC 2.4.2.22, 2.4.2.8). Catalysed by hypoxanthine phosphoribosyltransferase: hpt; xanthine phosphoribosyltransferase: xpt (HMPREF0772_10106).
dGMP <=> dGDP. ATP + dGMP <=> ADP + dGDP (R02090, EC 2.7.4.8). Catalysed by guanylate kinase: gmk.
Uracil => UMP. UMP + Diphosphate <=> Uracil + 5-Phospho-alpha-D-ribose 1-diphosphate (R00966, EC 2.4.2.9). Catalysed by uracil phosphoribosyltransferase: upp (HMPREF0772_11079); pyrimidine operon attenuation protein / uracil phosphoribosyltransferase: HMPREF0772_12034.
Uridine => UMP. ATP + Uridine <=> ADP + UMP (R00964, EC 2.7.1.48). Catalysed by uridine kinase: udk (HMPREF0772_11530).
Uridine => UMP. GTP + Uridine <=> GDP + UMP (R00968, EC 2.7.1.48). Catalysed by uridine kinase: udk.
Uridine <=> Uracil. Uridine + Orthophosphate <=> Uracil + alpha-D-Ribose 1-phosphate (R01876, EC 2.4.2.2). Catalysed by pyrimidine-nucleoside phosphorylase: HMPREF0772_11054.
Cytidine => CMP. ATP + Cytidine <=> ADP + CMP (R00513, EC 2.7.1.48). Catalysed by uridine kinase: udk.
CMP <=> CDP. ATP + CMP <=> ADP + CDP (R00512, EC 2.7.4.25). Catalysed by CMP/dCMP kinase: cmk (HMPREF0772_11728).
Cytidine => CMP. GTP + Cytidine <=> GDP + CMP (R00517, EC 2.7.1.48). Catalysed by uridine kinase: udk.
Cytidine => Uridine. Cytidine + H2O <=> Uridine + Ammonia (R01878, EC 3.5.4.5). Catalysed by cytidine deaminase: cdd (HMPREF0772_11572).
Cytidine <=> Cytosine. Cytidine + Orthophosphate <=> Cytosine + alpha-D-Ribose 1-phosphate (R02296, EC 2.4.2.2). Catalysed by pyrimidine-nucleoside phosphorylase: HMPREF0772_11054.
dCMP => dUMP. dCMP + H2O <=> dUMP + Ammonia (R01663, EC 3.5.4.12). Catalysed by dCMP deaminase: HMPREF0772_11552.
dUMP => dUDP. ATP + dUMP <=> ADP + dUDP (R02098, EC 2.7.4.9). Catalysed by dTMP kinase: tmk.
Deoxyuridine => dUMP. ATP + Deoxyuridine <=> ADP + dUMP (R02099, EC 2.7.1.21). Catalysed by thymidine kinase: tdk (HMPREF0772_11072).
Deoxycytidine => dCMP. ATP + Deoxycytidine <=> ADP + dCMP (R01666, EC 2.7.1.74). Catalysed by deoxyadenosine/deoxycytidine kinase: HMPREF0772_12633.
dCMP <=> dCDP. ATP + dCMP <=> ADP + dCDP (R01665, EC 2.7.4.25). Catalysed by CMP/dCMP kinase: cmk.
Deoxycytidine => Deoxyuridine. Deoxycytidine + H2O <=> Deoxyuridine + Ammonia (R02485, EC 3.5.4.5). Catalysed by cytidine deaminase: cdd.
Thymidine => dTMP. ATP + Thymidine <=> ADP + dTMP (R01567, EC 2.7.1.21). Catalysed by thymidine kinase: tdk.
Thymidine <=> Thymine. Thymidine + Orthophosphate <=> Thymine + 2-Deoxy-D-ribose 1-phosphate (R01570, EC 2.4.2.2). Catalysed by pyrimidine-nucleoside phosphorylase: HMPREF0772_11054.
Adenosine <=> Adenine. Adenosine + Orthophosphate <=> Adenine + alpha-D-Ribose 1-phosphate (R01561, EC 2.4.2.1). Catalysed by purine-nucleoside phosphorylase: deoD; purine-nucleoside/S-methyl-5'-thioadenosine phosphorylase / adenosine deaminase: HMPREF0772_12045.
Xanthine => Xanthosine 5'-phosphate. Xanthosine 5'-phosphate + Diphosphate <=> Xanthine + 5-Phospho-alpha-D-ribose 1-diphosphate (R02142, EC 2.4.2.22, 2.4.2.8). Catalysed by hypoxanthine phosphoribosyltransferase: hpt; xanthine phosphoribosyltransferase: xpt.
Xanthosine <=> Xanthine. Xanthosine + Orthophosphate <=> Xanthine + alpha-D-Ribose 1-phosphate (R02297, EC 2.4.2.1). Catalysed by purine-nucleoside phosphorylase: deoD.
ATP => dATP. ATP + Formate <=> dATP + CO2 + H2O (R11634, EC 1.1.98.6). Catalysed by ribonucleoside-triphosphate reductase (formate): nrdD (HMPREF0772_10573).
GTP => dGTP. GTP + Formate <=> dGTP + CO2 + H2O (R11633, EC 1.1.98.6). Catalysed by ribonucleoside-triphosphate reductase (formate): nrdD.
UTP => dUTP. UTP + Formate <=> dUTP + CO2 + H2O (R11635, EC 1.1.98.6). Catalysed by ribonucleoside-triphosphate reductase (formate): nrdD.
CTP => dCTP. CTP + Formate <=> dCTP + CO2 + H2O (R11636, EC 1.1.98.6). Catalysed by ribonucleoside-triphosphate reductase (formate): nrdD.
XTP => Xanthosine 5'-phosphate. XTP + H2O <=> Xanthosine 5'-phosphate + Diphosphate (R02720, EC 3.6.1.66). Catalysed by XTP/dITP diphosphohydrolase: rdgB (HMPREF0772_12082).
dIDP <=> dITP. ATP + dIDP <=> ADP + dITP (R03530, EC 2.7.4.6). Catalysed by nucleoside-diphosphate kinase: HMPREF0772_11737.
dITP => 2'-Deoxyinosine 5'-phosphate. dITP + H2O <=> 2'-Deoxyinosine 5'-phosphate + Diphosphate (R03531, EC 3.6.1.66). Catalysed by XTP/dITP diphosphohydrolase: rdgB.
Deoxyinosine <=> Hypoxanthine. Deoxyinosine + Orthophosphate <=> Hypoxanthine + 2-Deoxy-D-ribose 1-phosphate (R02748, EC 2.4.2.1). Catalysed by purine-nucleoside phosphorylase: deoD.
IDP <=> ITP. ATP + IDP <=> ADP + ITP (R00722, EC 2.7.4.6). Catalysed by nucleoside-diphosphate kinase: HMPREF0772_11737.
dAMP <=> dADP. ATP + dAMP <=> ADP + dADP (R01547, EC 2.7.4.3). Catalysed by adenylate kinase: HMPREF0772_10969.
Deoxyadenosine => dAMP. ATP + Deoxyadenosine <=> ADP + dAMP (R02089, EC 2.7.1.76). Catalysed by deoxyadenosine/deoxycytidine kinase: HMPREF0772_12633.
Deoxyadenosine <=> Adenine. Deoxyadenosine + Orthophosphate <=> Adenine + 2-Deoxy-D-ribose 1-phosphate (R02557, EC 2.4.2.1). Catalysed by purine-nucleoside phosphorylase: deoD.

Name of this pathway: Nucleotide metabolism - Staphylococcus aureus subsp. aureus TCH60
KEGG pathway suq01232
Class: Pathway map

Modules complete in this genome:
Adenine ribonucleotide biosynthesis, IMP => ADP,ATP (M00049)
Guanine ribonucleotide biosynthesis, IMP => GDP,GTP (M00050)
Pyrimidine ribonucleotide biosynthesis, UMP => UDP/UTP,CDP/CTP (M00052)
Deoxyribonucleotide biosynthesis, ADP/GDP/CDP/UDP => dATP/dGTP/dCTP/dUTP (M00053)
Pyrimidine deoxyribonucleotide biosynthesis, UDP => dTTP (M00938)
